One subsystem of Evidenced-Zma-Model_SEED_model (cropsinsilico/tissue-specific-FBA-models), a genome-scale metabolic model of Zea mays: 7 reactions and 36 genes.
The model file names no subsystems; reactions are grouped by the subsystem or pathway that their identifiers have in BiGG, VMH, KEGG or MetaCyc, so a group may be only a fragment of its pathway.

1. UDP-glucose NAD 6-oxidoreductase, EC 1.1.1.22
   UDP-glucose + H2O + 2 NAD <=> UDPglucuronate + 2 NADH + 3 H+  (cytosol_0)
   Genes: GRMZM2G328500_T03.CDS or GRMZM5G862540_T01.CDS or GRMZM5G862540_T02.CDS or GRMZM2G328500_T02.CDS or GRMZM2G328500_T01.CDS

2. UTP:1-phospho-alpha-D-glucuronate uridylyltransferase, EC 2.7.7.44
   UTP + 1-Phospho-alpha-D-glucuronate <=> UDPglucuronate + PPi  (cytosol_0)
   Genes: GRMZM2G116586_T01.CDS or GRMZM2G019986_T03.CDS or GRMZM2G155729_T03.CDS or GRMZM2G161493_T01.CDS or GRMZM2G044629_T03.CDS or GRMZM2G044629_T01.CDS or GRMZM2G155729_T01.CDS or GRMZM2G044629_T02.CDS or GRMZM2G019986_T04.CDS or GRMZM2G019986_T01.CDS or GRMZM2G161493_T02.CDS or GRMZM2G155729_T02.CDS or GRMZM2G116586_T02.CDS or GRMZM2G019986_T02.CDS

3. D-xylose aldose-ketose-isomerase, EC 5.3.1.5
   alpha-D-Xylose <=> D-Lyxulose  (cytosol_0)
   Genes: GRMZM2G005493_T01.CDS or GRMZM2G081682_T02.CDS or GRMZM2G081682_T01.CDS

4. ATP:D-xylulose 5-phosphotransferase, EC 2.7.1.17
   ATP + D-Lyxulose <=> ADP + D-Xylulose5-phosphate + H+  (cytosol_0)
   Genes: GRMZM2G166245_T02.CDS or GRMZM2G166245_T01.CDS or GRMZM2G141510_T01.CDS

5. D-xylose aldose-ketose-isomerase, EC 5.3.1.5
   beta-D-Xylose <=> D-Lyxulose  (cytosol_0)
   Genes: GRMZM2G005493_T01.CDS or GRMZM2G081682_T02.CDS or GRMZM2G081682_T01.CDS

6. ATP:D-glucuronate 1-phosphotransferase, EC 2.7.1.43
   ATP + beta-D-Glucuronic acid => ADP + 1-Phospho-alpha-D-glucuronate + H+  (cytosol_0)
   Genes: GRMZM2G033930_T02.CDS or GRMZM2G033930_T01.CDS

7. GALU, EC 2.7.7.9
   UTP + Glucose-1-phosphate <=> PPi + UDP-glucose  (nucleus_0)
   Genes: GRMZM2G032003_T03.CDS or GRMZM2G098370_T02.CDS or GRMZM2G098370_T01.CDS or GRMZM2G032003_T05.CDS or GRMZM2G032003_T01.CDS or GRMZM2G098370_T03.CDS or GRMZM2G032003_T02.CDS or GRMZM2G032003_T04.CDS or GRMZM2G032003_T06.CDS

Subsystem: Pentose and glucuronate interconversions